Transport, Extracellular in Bacteroides thetaiotaomicron VPI-5482 (part 2 of 5)
Subsystem of modelJoint_HS_ALL_c400 (opencobra/cobratoolbox), a genome-scale metabolic model of Bacteroides thetaiotaomicron VPI-5482. It holds 970 reactions and 429 genes.

195. citrate reversible transport via symport (FPCITt2r)
   FPh [extracellular space] + FPcit [extracellular space] <-> FPh [cytosol] + FPcit [cytosol]
   Genes: FAEPRAA2165_01184

196. D-lactate transport via proton symport (FPD_LACt2)
   FPh [extracellular space] + FPlac-D [extracellular space] <-> FPh [cytosol] + FPlac-D [cytosol]

197. FOLt (FPFOLt)
   FPh [extracellular space] + FPfol [extracellular space] <-> FPh [cytosol] + FPfol [cytosol]

198. galacturonate transport in via proton symport (FPGALURt2r)
   FPh [cytosol] + FPgalur [cytosol] <-> FPh [extracellular space] + FPgalur [extracellular space]

199. 4-aminobenzoic acid transport via proton symport (FP4ABZt2)
   FPh [extracellular space] + FP4abz [extracellular space] -> FPh [cytosol] + FP4abz [cytosol]

200. glucuronate transport in via proton symport (FPGLCURt2r)
   FPh [extracellular space] + FPglcur [extracellular space] <-> FPh [cytosol] + FPglcur [cytosol]

201. Glycerate transport in via proton symport reversible (FPGLYCAt2r)
   FPh [extracellular space] + FPglyc-R [extracellular space] <-> FPh [cytosol] + FPglyc-R [cytosol]

202. L-histidine reversible transport via proton symport (FPHISt2r)
   FPh [extracellular space] + FPhis-L [extracellular space] <-> FPh [cytosol] + FPhis-L [cytosol]

203. inosine transport in via proton symport, reversible (FPINSt2)
   FPh [extracellular space] + FPins [extracellular space] <-> FPh [cytosol] + FPins [cytosol]

204. potassium proton antiporter (FPKt3r)
   FPh [extracellular space] + FPk [cytosol] <-> FPh [cytosol] + FPk [extracellular space]
   Genes: FAEPRAA2165_00944 and FAEPRAA2165_03217 or FAEPRAA2165_01796 or FAEPRAA2165_03218 and FAEPRAA2165_00281 or FAEPRAA2165_00283 and FAEPRAA2165_00945

205. L-lysine reversible transport via proton symport (FPLYSt2r)
   FPh [extracellular space] + FPlys-L [extracellular space] <-> FPh [cytosol] + FPlys-L [cytosol]

206. Nicotinic acid transport by proton symport reversible (FPNACt2r)
   FPh [cytosol] + FPnac [cytosol] <-> FPh [extracellular space] + FPnac [extracellular space]

207. N-acetylneuraminate proton symport, reversible (FPACNAMt2r)
   FPh [extracellular space] + FPacnam [extracellular space] -> FPh [cytosol] + FPacnam [cytosol]

208. sodium proton antiporter (H:NA is 1:1) (FPNAt3_1)
   FPh [extracellular space] + FPna1 [cytosol] <-> FPh [cytosol] + FPna1 [extracellular space]
   Genes: FAEPRAA2165_00127 or FAEPRAA2165_01973

209. Nicotinamide transport by proton symport reversible (FPNCAMt2r)
   FPh [cytosol] + FPncam [cytosol] <-> FPh [extracellular space] + FPncam [extracellular space]

210. guanine transport in via proton symport (FPGUAt2)
   FPh [extracellular space] + FPgua [extracellular space] -> FPh [cytosol] + FPgua [cytosol]

211. pyridoxamine transport (FPPYDAMt)
   FPh [extracellular space] + FPpydam [extracellular space] <-> FPh [cytosol] + FPpydam [cytosol]

212. riboflavin transport in via proton symport reversible (FPRIBFLVt2r)
   FPh [extracellular space] + FPribflv [extracellular space] <-> FPh [cytosol] + FPribflv [cytosol]
   Genes: FAEPRAA2165_01279

213. L-serine reversible transport via proton symport (FPSERt2r)
   FPh [extracellular space] + FPser-L [extracellular space] <-> FPh [cytosol] + FPser-L [cytosol]

214. sulfate transport in via proton symport (FPSO4t2)
   FPh [extracellular space] + FPso4 [extracellular space] <-> FPh [cytosol] + FPso4 [cytosol]

215. L-threonine reversible transport via proton symport (FPTHRt2r)
   FPh [extracellular space] + FPthr-L [extracellular space] <-> FPh [cytosol] + FPthr-L [cytosol]

216. L-tryptophan reversible transport via proton symport (FPTRPt2r)
   FPh [extracellular space] + FPtrp-L [extracellular space] <-> FPh [cytosol] + FPtrp-L [cytosol]

217. L-tyrosine reversible transport via proton symport (FPTYRt2r)
   FPh [extracellular space] + FPtyr-L [extracellular space] <-> FPh [cytosol] + FPtyr-L [cytosol]

218. L-phenylalanine transport via proton symport (FPPHEt2)
   FPh [extracellular space] + FPphe-L [extracellular space] -> FPh [cytosol] + FPphe-L [cytosol]

219. L-phenylalanine export via diffusion (FPPHEte)
   FPphe-L [cytosol] -> FPphe-L [extracellular space]

220. Thiamine transport in via proton symport reversible (FPTHMt2r)
   FPh [extracellular space] + FPthm [extracellular space] -> FPh [cytosol] + FPthm [cytosol]
   Genes: FAEPRAA2165_01333

221. thymine transport in via proton symport (FPTHYMt2)
   FPh [extracellular space] + FPthym [extracellular space] -> FPh [cytosol] + FPthym [cytosol]

222. D-xylose transport in via proton symport (FPXYLt2)
   FPh [extracellular space] + FPxyl-D [extracellular space] -> FPh [cytosol] + FPxyl-D [cytosol]
   Genes: FAEPRAA2165_01142

223. Alanine-Sodium symporter (FPALAt4)
   FPala-L [extracellular space] + FPna1 [extracellular space] -> FPala-L [cytosol] + FPna1 [cytosol]
   Genes: FAEPRAA2165_00412

224. L-alanine export via diffusion (FPALAte)
   FPala-L [cytosol] -> FPala-L [extracellular space]

225. Na+/glutamate symport (reversible) (FPGLUt4r)
   FPglu-L [extracellular space] + FPna1 [extracellular space] <-> FPglu-L [cytosol] + FPna1 [cytosol]
   Genes: FAEPRAA2165_03087

226. Na+/Ca2+-K+ exchange (FPNCKt)
   4 FPna1 [cytosol] + FPca2 [extracellular space] + FPk [extracellular space] <-> 4 FPna1 [extracellular space] + FPk [cytosol] + FPca2 [cytosol]
   Genes: FAEPRAA2165_01854

227. D-Alanine-Sodium symporter (FPDALAt4)
   FPala-D [extracellular space] + FPna1 [extracellular space] -> FPala-D [cytosol] + FPna1 [cytosol]
   Genes: FAEPRAA2165_00412

228. D-alanine export (FPALA-DTDe)
   FPala-D [cytosol] -> FPala-D [extracellular space]

229. proline transporter (FPPROt4r)
   FPna1 [extracellular space] + FPpro-L [extracellular space] <-> FPna1 [cytosol] + FPpro-L [cytosol]
   Genes: FAEPRAA2165_02752

230. glycine transport via sodium symport (FPGLYt4)
   FPna1 [extracellular space] + FPgly [extracellular space] -> FPgly [cytosol] + FPna1 [cytosol]
   Genes: FAEPRAA2165_00412

231. Glycine export via diffusion (FPGLYte)
   FPgly [cytosol] -> FPgly [extracellular space]

232. phosphate transport in via Na+ symporter, irreversible (FPPIt8i)
   1.5 FPna1 [extracellular space] + FPpi [extracellular space] -> FPpi [cytosol] + 1.5 FPna1 [cytosol]
   Genes: FAEPRAA2165_02160 or FAEPRAA2165_02366

233. Pantothenate sodium symporter (FPPNTOt4)
   FPna1 [extracellular space] + FPpnto-R [extracellular space] -> FPna1 [cytosol] + FPpnto-R [cytosol]
   Genes: FAEPRAA2165_01205

234. D-alanyl-D-alanine (DalaDala) transport via ABC system (FPALAALAabc)
   FPh2o [cytosol] + FPatp [cytosol] + FPalaala [extracellular space] -> FPh [cytosol] + FPpi [cytosol] + FPadp [cytosol] + FPalaala [cytosol]
   Genes: (FAEPRAA2165_03219 and FAEPRAA2165_03226 and FAEPRAA2165_03227 and FAEPRAA2165_03228) or (FAEPRAA2165_01210 and FAEPRAA2165_01211 and FAEPRAA2165_01212 and FAEPRAA2165_01213) or (FAEPRAA2165_01170 and FAEPRAA2165_01171 and FAEPRAA2165_01172 and FAEPRAA2165_01173) or (FAEPRAA2165_01378 and FAEPRAA2165_01379 and FAEPRAA2165_01380 and FAEPRAA2165_01381) or FAEPRAA2165_01809

235. L-alanyl-L-aspartate transport via ABC system (FPALAASPabc)
   FPh2o [cytosol] + FPatp [cytosol] + FPalaasp [extracellular space] -> FPh [cytosol] + FPpi [cytosol] + FPadp [cytosol] + FPalaasp [cytosol]
   Genes: (FAEPRAA2165_03219 and FAEPRAA2165_03226 and FAEPRAA2165_03227 and FAEPRAA2165_03228) or (FAEPRAA2165_01210 and FAEPRAA2165_01211 and FAEPRAA2165_01212 and FAEPRAA2165_01213) or (FAEPRAA2165_01170 and FAEPRAA2165_01171 and FAEPRAA2165_01172 and FAEPRAA2165_01173) or (FAEPRAA2165_01378 and FAEPRAA2165_01379 and FAEPRAA2165_01380 and FAEPRAA2165_01381) or FAEPRAA2165_01809

236. L-alanyl-L-glutamine transport via ABC system (FPALAGLNabc)
   FPh2o [cytosol] + FPatp [cytosol] + FPalagln [extracellular space] -> FPh [cytosol] + FPpi [cytosol] + FPadp [cytosol] + FPalagln [cytosol]
   Genes: (FAEPRAA2165_03219 and FAEPRAA2165_03226 and FAEPRAA2165_03227 and FAEPRAA2165_03228) or (FAEPRAA2165_01210 and FAEPRAA2165_01211 and FAEPRAA2165_01212 and FAEPRAA2165_01213) or (FAEPRAA2165_01170 and FAEPRAA2165_01171 and FAEPRAA2165_01172 and FAEPRAA2165_01173) or (FAEPRAA2165_01378 and FAEPRAA2165_01379 and FAEPRAA2165_01380 and FAEPRAA2165_01381) or FAEPRAA2165_01809

237. L-alanyl-L-glutamate transport via ABC system (FPALAGLUabc)
   FPh2o [cytosol] + FPatp [cytosol] + FPalaglu [extracellular space] -> FPh [cytosol] + FPpi [cytosol] + FPadp [cytosol] + FPalaglu [cytosol]
   Genes: (FAEPRAA2165_03219 and FAEPRAA2165_03226 and FAEPRAA2165_03227 and FAEPRAA2165_03228) or (FAEPRAA2165_01210 and FAEPRAA2165_01211 and FAEPRAA2165_01212 and FAEPRAA2165_01213) or (FAEPRAA2165_01170 and FAEPRAA2165_01171 and FAEPRAA2165_01172 and FAEPRAA2165_01173) or (FAEPRAA2165_01378 and FAEPRAA2165_01379 and FAEPRAA2165_01380 and FAEPRAA2165_01381) or FAEPRAA2165_01809

238. L-alanylglycine transport via ABC system (FPALAGLYabc)
   FPh2o [cytosol] + FPatp [cytosol] + FPalagly [extracellular space] -> FPh [cytosol] + FPpi [cytosol] + FPadp [cytosol] + FPalagly [cytosol]
   Genes: (FAEPRAA2165_03219 and FAEPRAA2165_03226 and FAEPRAA2165_03227 and FAEPRAA2165_03228) or (FAEPRAA2165_01210 and FAEPRAA2165_01211 and FAEPRAA2165_01212 and FAEPRAA2165_01213) or (FAEPRAA2165_01170 and FAEPRAA2165_01171 and FAEPRAA2165_01172 and FAEPRAA2165_01173) or (FAEPRAA2165_01378 and FAEPRAA2165_01379 and FAEPRAA2165_01380 and FAEPRAA2165_01381) or FAEPRAA2165_01809

239. L-alanyl-L-histidine transport via ABC system (FPALAHISabc)
   FPh2o [cytosol] + FPatp [cytosol] + FPalahis [extracellular space] -> FPh [cytosol] + FPpi [cytosol] + FPadp [cytosol] + FPalahis [cytosol]
   Genes: (FAEPRAA2165_03219 and FAEPRAA2165_03226 and FAEPRAA2165_03227 and FAEPRAA2165_03228) or (FAEPRAA2165_01210 and FAEPRAA2165_01211 and FAEPRAA2165_01212 and FAEPRAA2165_01213) or (FAEPRAA2165_01170 and FAEPRAA2165_01171 and FAEPRAA2165_01172 and FAEPRAA2165_01173) or (FAEPRAA2165_01378 and FAEPRAA2165_01379 and FAEPRAA2165_01380 and FAEPRAA2165_01381) or FAEPRAA2165_01809

240. L-alanyl-L-leucine transport via ABC system (FPALALEUabc)
   FPh2o [cytosol] + FPatp [cytosol] + FPalaleu [extracellular space] -> FPh [cytosol] + FPpi [cytosol] + FPadp [cytosol] + FPalaleu [cytosol]
   Genes: (FAEPRAA2165_03219 and FAEPRAA2165_03226 and FAEPRAA2165_03227 and FAEPRAA2165_03228) or (FAEPRAA2165_01210 and FAEPRAA2165_01211 and FAEPRAA2165_01212 and FAEPRAA2165_01213) or (FAEPRAA2165_01170 and FAEPRAA2165_01171 and FAEPRAA2165_01172 and FAEPRAA2165_01173) or (FAEPRAA2165_01378 and FAEPRAA2165_01379 and FAEPRAA2165_01380 and FAEPRAA2165_01381) or FAEPRAA2165_01809

241. L-alanyl-L-threonine transport via ABC system (FPALATHRabc)
   FPh2o [cytosol] + FPatp [cytosol] + FPalathr [extracellular space] -> FPh [cytosol] + FPpi [cytosol] + FPadp [cytosol] + FPalathr [cytosol]
   Genes: (FAEPRAA2165_03219 and FAEPRAA2165_03226 and FAEPRAA2165_03227 and FAEPRAA2165_03228) or (FAEPRAA2165_01210 and FAEPRAA2165_01211 and FAEPRAA2165_01212 and FAEPRAA2165_01213) or (FAEPRAA2165_01170 and FAEPRAA2165_01171 and FAEPRAA2165_01172 and FAEPRAA2165_01173) or (FAEPRAA2165_01378 and FAEPRAA2165_01379 and FAEPRAA2165_01380 and FAEPRAA2165_01381) or FAEPRAA2165_01809

242. L-arabinose transport via ABC system (FPARBabc)
   FPh2o [cytosol] + FPatp [cytosol] + FParab-L [extracellular space] -> FPh [cytosol] + FPpi [cytosol] + FPadp [cytosol] + FParab-L [cytosol]
   Genes: FAEPRAA2165_03096 or FAEPRAA2165_01980 and FAEPRAA2165_01981

243. Biotin transport via ABC system (FPBTNabc)
   FPh2o [cytosol] + FPatp [cytosol] + FPbtn [extracellular space] -> FPh [cytosol] + FPpi [cytosol] + FPadp [cytosol] + FPbtn [cytosol]
   Genes: FAEPRAA2165_02922

244. butanesulfonate transport via ABC system (FPBUTSO3abc)
   FPh2o [cytosol] + FPatp [cytosol] + FPbutso3 [extracellular space] -> FPh [cytosol] + FPpi [cytosol] + FPadp [cytosol] + FPbutso3 [cytosol]
   Genes: FAEPRAA2165_00357 and FAEPRAA2165_00359

245. calcium transport via ABC system (FPCA2abc)
   FPh2o [cytosol] + FPatp [cytosol] + FPca2 [extracellular space] -> FPh [cytosol] + FPpi [cytosol] + FPadp [cytosol] + FPca2 [cytosol]

246. Cob(1)alamin transport via ABC system (FPCBL1abc)
   FPh2o [cytosol] + FPatp [cytosol] + FPcbl1 [extracellular space] -> FPh [cytosol] + FPpi [cytosol] + FPadp [cytosol] + FPcbl1 [cytosol]
   Genes: FAEPRAA2165_03108 and FAEPRAA2165_03107 and FAEPRAA2165_02910 and FAEPRAA2165_03110

247. Cob(II)alamin transport via ABC system (FPCBL2abc)
   FPh2o [cytosol] + FPatp [cytosol] + FPcbl2 [extracellular space] -> FPh [cytosol] + FPpi [cytosol] + FPadp [cytosol] + FPcbl2 [cytosol]
   Genes: FAEPRAA2165_03108 and FAEPRAA2165_03107 and FAEPRAA2165_02910 and FAEPRAA2165_03110

248. cadmium transport out via ABC system (FPCD2abc1)
   FPh2o [cytosol] + FPatp [cytosol] + FPcd2 [cytosol] -> FPh [cytosol] + FPpi [cytosol] + FPadp [cytosol] + FPcd2 [extracellular space]
   Genes: FAEPRAA2165_00119 or FAEPRAA2165_01523 and FAEPRAA2165_03204 or FAEPRAA2165_03256 or FAEPRAA2165_01523

249. Cellobiose transport via ATP transporter (FPCELLBabc)
   FPh2o [cytosol] + FPatp [cytosol] + FPcellb [extracellular space] -> FPh [cytosol] + FPpi [cytosol] + FPadp [cytosol] + FPcellb [cytosol]

250. L-cysteinylglycine transport via ABC system (FPCGLYabc)
   FPh2o [cytosol] + FPatp [cytosol] + FPcgly [extracellular space] -> FPh [cytosol] + FPpi [cytosol] + FPadp [cytosol] + FPcgly [cytosol]
   Genes: (FAEPRAA2165_03219 and FAEPRAA2165_03226 and FAEPRAA2165_03227 and FAEPRAA2165_03228) or (FAEPRAA2165_01210 and FAEPRAA2165_01211 and FAEPRAA2165_01212 and FAEPRAA2165_01213) or (FAEPRAA2165_01170 and FAEPRAA2165_01171 and FAEPRAA2165_01172 and FAEPRAA2165_01173) or (FAEPRAA2165_01378 and FAEPRAA2165_01379 and FAEPRAA2165_01380 and FAEPRAA2165_01381) or FAEPRAA2165_01809

251. Capsular polysaccharide export (F. prausnitzii, putative) (FPCPS_FP_ABC)
   FPh2o [cytosol] + FPatp [cytosol] + FPcps_fp [cytosol] -> FPh [cytosol] + FPpi [cytosol] + FPadp [cytosol] + FPcps_fp [extracellular space]
   Genes: FAEPRAA2165_02980

252. L-cysteine transport via ABC system (FPCYSabc)
   FPh2o [cytosol] + FPatp [cytosol] + FPcys-L [extracellular space] -> FPh [cytosol] + FPpi [cytosol] + FPadp [cytosol] + FPcys-L [cytosol]
   Genes: FAEPRAA2165_03374

253. L-cysteine export via diffusion (FPCYSte)
   FPcys-L [cytosol] -> FPcys-L [extracellular space]

254. Cobalt transport via ABC system (FPCoabc)
   FPh2o [cytosol] + FPatp [cytosol] + FPcobalt2 [extracellular space] -> FPh [cytosol] + FPpi [cytosol] + FPadp [cytosol] + FPcobalt2 [cytosol]

255. Copper transport via ABC system (FPCuabc)
   FPh2o [cytosol] + FPatp [cytosol] + FPcu2 [extracellular space] -> FPh [cytosol] + FPpi [cytosol] + FPadp [cytosol] + FPcu2 [cytosol]
   Genes: FAEPRAA2165_00119 or FAEPRAA2165_01523 and FAEPRAA2165_03204 or FAEPRAA2165_03256 or FAEPRAA2165_01523

256. Copper export via ATPase (FPCut1)
   FPh2o [cytosol] + FPatp [cytosol] + FPcu2 [cytosol] -> FPh [cytosol] + FPpi [cytosol] + FPadp [cytosol] + FPcu2 [extracellular space]
   Genes: FAEPRAA2165_00119 or FAEPRAA2165_01523 and FAEPRAA2165_03204 or FAEPRAA2165_03256 or FAEPRAA2165_01523

257. ethanesulfonate transport via ABC system (FPETHSO3abc)
   FPh2o [cytosol] + FPatp [cytosol] + FPethso3 [extracellular space] -> FPh [cytosol] + FPpi [cytosol] + FPadp [cytosol] + FPethso3 [cytosol]
   Genes: FAEPRAA2165_00357 and FAEPRAA2165_00359

258. iron (II) transport via ABC system (FPFE2abc)
   FPh2o [cytosol] + FPatp [cytosol] + FPfe2 [extracellular space] -> FPh [cytosol] + FPpi [cytosol] + FPadp [cytosol] + FPfe2 [cytosol]
   Genes: FAEPRAA2165_00214 or FAEPRAA2165_01056 or FAEPRAA2165_01057

259. iron transport from ferric-dicitrate via ABC system (FPFE3DCITabc)
   FPh2o [cytosol] + FPatp [cytosol] + FPfe3dcit [extracellular space] -> FPh [cytosol] + FPpi [cytosol] + FPadp [cytosol] + 2 FPcit [cytosol] + FPfe3 [cytosol]
   Genes: FAEPRAA2165_03108

260. iron (III) transport via ABC system (FPFE3abc)
   FPh2o [cytosol] + FPatp [cytosol] + FPfe3 [extracellular space] -> FPh [cytosol] + FPpi [cytosol] + FPadp [cytosol] + FPfe3 [cytosol]
   Genes: FAEPRAA2165_03108

261. iron (III) dicitrate transport via ABC system (FPFEDCabc)
   FPh2o [cytosol] + FPatp [cytosol] + 2 FPcit [extracellular space] + FPfe3 [extracellular space] -> FPh [cytosol] + FPpi [cytosol] + FPadp [cytosol] + 2 FPcit [cytosol] + FPfe3 [cytosol]
   Genes: FAEPRAA2165_03108

262. D-galactose transport via ABC system (FPGALabc)
   FPh2o [cytosol] + FPatp [cytosol] + FPgal [extracellular space] -> FPh [cytosol] + FPpi [cytosol] + FPadp [cytosol] + FPgal [cytosol]
   Genes: FAEPRAA2165_01138 and FAEPRAA2165_01139 and FAEPRAA2165_01137

263. D-glucose transport via ABC system (FPGLCabc)
   FPh2o [cytosol] + FPatp [cytosol] + FPglc-D [extracellular space] -> FPh [cytosol] + FPpi [cytosol] + FPadp [cytosol] + FPglc-D [cytosol]
   Genes: FAEPRAA2165_03096 or FAEPRAA2165_01980 and FAEPRAA2165_01981

264. L-glutamine transport via ABC system (FPGLNabc)
   FPh2o [cytosol] + FPatp [cytosol] + FPgln-L [extracellular space] -> FPh [cytosol] + FPpi [cytosol] + FPadp [cytosol] + FPgln-L [cytosol]
   Genes: FAEPRAA2165_03088

265. Glycyl-L-asparagine transport via ABC system (FPGLYASNabc)
   FPh2o [cytosol] + FPatp [cytosol] + FPglyasn [extracellular space] -> FPh [cytosol] + FPpi [cytosol] + FPadp [cytosol] + FPglyasn [cytosol]
   Genes: (FAEPRAA2165_03219 and FAEPRAA2165_03226 and FAEPRAA2165_03227 and FAEPRAA2165_03228) or (FAEPRAA2165_01210 and FAEPRAA2165_01211 and FAEPRAA2165_01212 and FAEPRAA2165_01213) or (FAEPRAA2165_01170 and FAEPRAA2165_01171 and FAEPRAA2165_01172 and FAEPRAA2165_01173) or (FAEPRAA2165_01378 and FAEPRAA2165_01379 and FAEPRAA2165_01380 and FAEPRAA2165_01381) or FAEPRAA2165_01809

266. Glycyl-L-aspartate transport via ABC system (FPGLYASPabc)
   FPh2o [cytosol] + FPatp [cytosol] + FPglyasp [extracellular space] -> FPh [cytosol] + FPpi [cytosol] + FPadp [cytosol] + FPglyasp [cytosol]
   Genes: (FAEPRAA2165_03219 and FAEPRAA2165_03226 and FAEPRAA2165_03227 and FAEPRAA2165_03228) or (FAEPRAA2165_01210 and FAEPRAA2165_01211 and FAEPRAA2165_01212 and FAEPRAA2165_01213) or (FAEPRAA2165_01170 and FAEPRAA2165_01171 and FAEPRAA2165_01172 and FAEPRAA2165_01173) or (FAEPRAA2165_01378 and FAEPRAA2165_01379 and FAEPRAA2165_01380 and FAEPRAA2165_01381) or FAEPRAA2165_01809

267. sn-Glycerol 3-phosphate transport via ABC system (FPGLYC3Pabc)
   FPh2o [cytosol] + FPatp [cytosol] + FPglyc3p [extracellular space] -> FPh [cytosol] + FPpi [cytosol] + FPadp [cytosol] + FPglyc3p [cytosol]
   Genes: FAEPRAA2165_00738

268. Glycyl-L-glutamine transport via ABC system (FPGLYGLNabc)
   FPh2o [cytosol] + FPatp [cytosol] + FPglygln [extracellular space] -> FPh [cytosol] + FPpi [cytosol] + FPadp [cytosol] + FPglygln [cytosol]
   Genes: (FAEPRAA2165_03219 and FAEPRAA2165_03226 and FAEPRAA2165_03227 and FAEPRAA2165_03228) or (FAEPRAA2165_01210 and FAEPRAA2165_01211 and FAEPRAA2165_01212 and FAEPRAA2165_01213) or (FAEPRAA2165_01170 and FAEPRAA2165_01171 and FAEPRAA2165_01172 and FAEPRAA2165_01173) or (FAEPRAA2165_01378 and FAEPRAA2165_01379 and FAEPRAA2165_01380 and FAEPRAA2165_01381) or FAEPRAA2165_01809

269. Glycyl-L-glutamate transport via ABC system (FPGLYGLUabc)
   FPh2o [cytosol] + FPatp [cytosol] + FPglyglu [extracellular space] -> FPh [cytosol] + FPpi [cytosol] + FPadp [cytosol] + FPglyglu [cytosol]
   Genes: (FAEPRAA2165_03219 and FAEPRAA2165_03226 and FAEPRAA2165_03227 and FAEPRAA2165_03228) or (FAEPRAA2165_01210 and FAEPRAA2165_01211 and FAEPRAA2165_01212 and FAEPRAA2165_01213) or (FAEPRAA2165_01170 and FAEPRAA2165_01171 and FAEPRAA2165_01172 and FAEPRAA2165_01173) or (FAEPRAA2165_01378 and FAEPRAA2165_01379 and FAEPRAA2165_01380 and FAEPRAA2165_01381) or FAEPRAA2165_01809

270. Glycylglycine transport via ABC system (FPGLYGLYabc)
   FPh2o [cytosol] + FPatp [cytosol] + FPglygly [extracellular space] -> FPh [cytosol] + FPpi [cytosol] + FPadp [cytosol] + FPglygly [cytosol]
   Genes: (FAEPRAA2165_03219 and FAEPRAA2165_03226 and FAEPRAA2165_03227 and FAEPRAA2165_03228) or (FAEPRAA2165_01210 and FAEPRAA2165_01211 and FAEPRAA2165_01212 and FAEPRAA2165_01213) or (FAEPRAA2165_01170 and FAEPRAA2165_01171 and FAEPRAA2165_01172 and FAEPRAA2165_01173) or (FAEPRAA2165_01378 and FAEPRAA2165_01379 and FAEPRAA2165_01380 and FAEPRAA2165_01381) or FAEPRAA2165_01809

271. Glycylleucine transport via ABC system (FPGLYLEUabc)
   FPh2o [cytosol] + FPatp [cytosol] + FPglyleu [extracellular space] -> FPh [cytosol] + FPpi [cytosol] + FPadp [cytosol] + FPglyleu [cytosol]
   Genes: (FAEPRAA2165_03219 and FAEPRAA2165_03226 and FAEPRAA2165_03227 and FAEPRAA2165_03228) or (FAEPRAA2165_01210 and FAEPRAA2165_01211 and FAEPRAA2165_01212 and FAEPRAA2165_01213) or (FAEPRAA2165_01170 and FAEPRAA2165_01171 and FAEPRAA2165_01172 and FAEPRAA2165_01173) or (FAEPRAA2165_01378 and FAEPRAA2165_01379 and FAEPRAA2165_01380 and FAEPRAA2165_01381) or FAEPRAA2165_01809

272. Glycyl-L-methionine transport via ABC system (FPGLYMETabc)
   FPh2o [cytosol] + FPatp [cytosol] + FPglymet [extracellular space] -> FPh [cytosol] + FPpi [cytosol] + FPadp [cytosol] + FPglymet [cytosol]
   Genes: (FAEPRAA2165_03219 and FAEPRAA2165_03226 and FAEPRAA2165_03227 and FAEPRAA2165_03228) or (FAEPRAA2165_01210 and FAEPRAA2165_01211 and FAEPRAA2165_01212 and FAEPRAA2165_01213) or (FAEPRAA2165_01170 and FAEPRAA2165_01171 and FAEPRAA2165_01172 and FAEPRAA2165_01173) or (FAEPRAA2165_01378 and FAEPRAA2165_01379 and FAEPRAA2165_01380 and FAEPRAA2165_01381) or FAEPRAA2165_01809

273. Glycyl-L-phenylalanine transport via ABC system (FPGLYPHEabc)
   FPh2o [cytosol] + FPatp [cytosol] + FPglyphe [extracellular space] -> FPh [cytosol] + FPpi [cytosol] + FPadp [cytosol] + FPglyphe [cytosol]
   Genes: (FAEPRAA2165_03219 and FAEPRAA2165_03226 and FAEPRAA2165_03227 and FAEPRAA2165_03228) or (FAEPRAA2165_01210 and FAEPRAA2165_01211 and FAEPRAA2165_01212 and FAEPRAA2165_01213) or (FAEPRAA2165_01170 and FAEPRAA2165_01171 and FAEPRAA2165_01172 and FAEPRAA2165_01173) or (FAEPRAA2165_01378 and FAEPRAA2165_01379 and FAEPRAA2165_01380 and FAEPRAA2165_01381) or FAEPRAA2165_01809

274. Glycyl-L-proline transport via ABC system (FPGLYPROabc)
   FPh2o [cytosol] + FPatp [cytosol] + FPglypro [extracellular space] -> FPh [cytosol] + FPpi [cytosol] + FPadp [cytosol] + FPglypro [cytosol]
   Genes: (FAEPRAA2165_03219 and FAEPRAA2165_03226 and FAEPRAA2165_03227 and FAEPRAA2165_03228) or (FAEPRAA2165_01210 and FAEPRAA2165_01211 and FAEPRAA2165_01212 and FAEPRAA2165_01213) or (FAEPRAA2165_01170 and FAEPRAA2165_01171 and FAEPRAA2165_01172 and FAEPRAA2165_01173) or (FAEPRAA2165_01378 and FAEPRAA2165_01379 and FAEPRAA2165_01380 and FAEPRAA2165_01381) or FAEPRAA2165_01809

275. Glycyl-L-tyrosine transport via ABC system (FPGLYTYRabc)
   FPh2o [cytosol] + FPatp [cytosol] + FPglytyr [extracellular space] -> FPh [cytosol] + FPpi [cytosol] + FPadp [cytosol] + FPglytyr [cytosol]
   Genes: (FAEPRAA2165_03219 and FAEPRAA2165_03226 and FAEPRAA2165_03227 and FAEPRAA2165_03228) or (FAEPRAA2165_01210 and FAEPRAA2165_01211 and FAEPRAA2165_01212 and FAEPRAA2165_01213) or (FAEPRAA2165_01170 and FAEPRAA2165_01171 and FAEPRAA2165_01172 and FAEPRAA2165_01173) or (FAEPRAA2165_01378 and FAEPRAA2165_01379 and FAEPRAA2165_01380 and FAEPRAA2165_01381) or FAEPRAA2165_01809

276. Oxidized glutathione import via ABC system (FPGTHOXabc)
   FPh2o [cytosol] + FPatp [cytosol] + FPgthox [extracellular space] -> FPh [cytosol] + FPpi [cytosol] + FPadp [cytosol] + FPgthox [cytosol]
   Genes: FAEPRAA2165_03229

277. Oxidized glutathione export via ABC system (FPGTHOXabc2)
   FPh2o [cytosol] + FPatp [cytosol] + FPgthox [cytosol] -> FPh [cytosol] + FPpi [cytosol] + FPadp [cytosol] + FPgthox [extracellular space]
   Genes: FAEPRAA2165_01053

278. Reduced glutathione import via ABC system (FPGTHRDabc)
   FPh2o [cytosol] + FPatp [cytosol] + FPgthrd [extracellular space] -> FPh [cytosol] + FPpi [cytosol] + FPadp [cytosol] + FPgthrd [cytosol]
   Genes: FAEPRAA2165_03229

279. glutathione export via ABC system (FPGTHRDabc2)
   FPh2o [cytosol] + FPatp [cytosol] + FPgthrd [cytosol] -> FPh [cytosol] + FPpi [cytosol] + FPadp [cytosol] + FPgthrd [extracellular space]
   Genes: FAEPRAA2165_01053

280. Mercury (Hg+2) ABC transporter (FPHG2abc)
   FPh2o [cytosol] + FPatp [cytosol] + FPhg2 [cytosol] -> FPh [cytosol] + FPpi [cytosol] + FPadp [cytosol] + FPhg2 [extracellular space]
   Genes: FAEPRAA2165_00119 or FAEPRAA2165_01523 and FAEPRAA2165_03204 or FAEPRAA2165_03256 or FAEPRAA2165_01523

281. L-isoleucine transport via ABC system (FPILEabc)
   FPh2o [cytosol] + FPatp [cytosol] + FPile-L [extracellular space] -> FPh [cytosol] + FPpi [cytosol] + FPadp [cytosol] + FPile-L [cytosol]
   Genes: FAEPRAA2165_01068 and FAEPRAA2165_01069 and FAEPRAA2165_01070 and FAEPRAA2165_01071 and FAEPRAA2165_01072

282. L-isoleucine export via diffusion (FPILEte)
   FPile-L [cytosol] -> FPile-L [extracellular space]
   Genes: FAEPRAA2165_02754 and FAEPRAA2165_02753

283. Inulin import through ABC transport system (FPINULINabc)
   FPh2o [cytosol] + FPatp [cytosol] + FPinulin [extracellular space] -> FPh [cytosol] + FPpi [cytosol] + FPadp [cytosol] + FPinulin [cytosol]
   Genes: FAEPRAA2165_02762 and FAEPRAA2165_02763 and FAEPRAA2165_02764

284. isethionate transport via ABC system (FPISETACabc)
   FPh2o [cytosol] + FPatp [cytosol] + FPisetac [extracellular space] -> FPh [cytosol] + FPpi [cytosol] + FPadp [cytosol] + FPisetac [cytosol]
   Genes: FAEPRAA2165_00357 and FAEPRAA2165_00359

285. h2s transport (diffusion) (FPH2St)
   FPh2s [extracellular space] <-> FPh2s [cytosol]

286. Hypoxanthine transport (FPHYXNt)
   FPhxan [extracellular space] <-> FPhxan [cytosol]
   Genes: FAEPRAA2165_03056

287. maltose transport via PEP:Pyr PTS (FPMALTpts)
   FPpep [cytosol] + FPmalt [extracellular space] -> FPpyr [cytosol] + FPmalt6p [cytosol]
   Genes: FAEPRAA2165_00287 and FAEPRAA2165_00111 and FAEPRAA2165_00675 and FAEPRAA2165_00673

288. malate transport (FPMAL_Lte)
   FPmal-L [extracellular space] <-> FPmal-L [cytosol]
   Genes: FAEPRAA2165_01191 and FAEPRAA2165_01193 and FAEPRAA2165_01190 and FAEPRAA2165_01192

289. D-mannose transport via PEP:Pyr PTS (FPMANpts)
   FPpep [cytosol] + FPman [extracellular space] -> FPpyr [cytosol] + FPman6p [cytosol]
   Genes: FAEPRAA2165_03526 and FAEPRAA2165_01771 and FAEPRAA2165_01768 and FAEPRAA2165_01767 and FAEPRAA2165_03525 and FAEPRAA2165_00111 and FAEPRAA2165_00675 and FAEPRAA2165_00673 or FAEPRAA2165_01771 and FAEPRAA2165_01768 and FAEPRAA2165_00111 and FAEPRAA2165_00675 and FAEPRAA2165_01769

290. ammonia reversible transport (FPNH4t)
   FPnh4 [extracellular space] <-> FPnh4 [cytosol]
   Genes: FAEPRAA2165_02660

291. o2 transport (diffusion) (FPO2t)
   FPo2 [extracellular space] <-> FPo2 [cytosol]

292. Phenyllactate export (FPPLACt)
   FPplac [cytosol] -> FPplac [extracellular space]

293. pyridoxine transport via diffusion (FPPYDXNtr)
   FPpydxn [extracellular space] <-> FPpydxn [cytosol]

294. Pyridoxal transport (FPPYDXtr)
   FPpydx [extracellular space] <-> FPpydx [cytosol]

295. sulfite transport via permease (FPSO3t)
   FPso3 [extracellular space] <-> FPso3 [cytosol]
   Genes: FAEPRAA2165_00685

296. Succinate transport via diffusion (FPSUCCt)
   FPsucc [cytosol] <-> FPsucc [extracellular space]
   Genes: FAEPRAA2165_01191 and FAEPRAA2165_01193 and FAEPRAA2165_01190 and FAEPRAA2165_01192

297. Thymidine transport reversible (FPTHYMDt)
   FPthymd [extracellular space] <-> FPthymd [cytosol]

298. urate export from cytosol (FPURATEt)
   FPurate [cytosol] -> FPurate [extracellular space]

299. uracil transport via facilated diffusion (FPURAt)
   FPura [extracellular space] <-> FPura [cytosol]
   Genes: FAEPRAA2165_01640 or FAEPRAA2165_03056

300. Urea transport via facilitate diffusion (FPUREAt)
   FPurea [extracellular space] <-> FPurea [cytosol]

301. xanthine reversible transport (FPXANt)
   FPxan [extracellular space] <-> FPxan [cytosol]
   Genes: FAEPRAA2165_01586 or FAEPRAA2165_03056

302. FPr0839
   FPorot [extracellular space] <-> FPorot [cytosol]

303. ethanolamine transport via diffusion (extracellular) (KPETHAt)
   KPetha [extracellular space] <-> KPetha [cytosol]
   Genes: KPN_02768

304. Menaquinone secretion/ uptake (menaquinone 8) (SEMK8t)
   SEmqn8 [cytosol] <-> SEmqn8 [extracellular space]

305. 24NPHte (HS24NPHte)
   HS24nph [extracellular space] -> HS24nph [cytosol]

306. 24,25DHVITD2t (HS24_25DHVITD2t)
   HS2425dhvitd2 [cytosol] -> HS2425dhvitd2 [extracellular space]

307. 24,25DHVITD3t (HS24_25DHVITD3t)
   HS2425dhvitd3 [cytosol] -> HS2425dhvitd3 [extracellular space]

308. 2MCITt (HS2MCITt)
   HS2mcit [extracellular space] -> HS2mcit [cytosol]

309. 34DHOXPEGt (HS34DHOXPEGt)
   HS34dhoxpeg [extracellular space] -> HS34dhoxpeg [cytosol]

310. 34DHPHEt (HS34DHPHEt)
   HS34dhphe [extracellular space] <-> HS34dhphe [cytosol]
   Genes: 117247.1

311. 3AIBt (HS3AIBt)
   HS3aib [cytosol] -> HS3aib [extracellular space]

312. 3MLDAt (HS3MLDAt)
   HS3mlda [extracellular space] -> HS3mlda [cytosol]

313. 4HDEBRISOQUINEte (HS4HDEBRISOQUINEte)
   HS4hdebrisoquine [extracellular space] -> HS4hdebrisoquine [cytosol]

314. 4MPTNLte (HS4MPTNLte)
   HS4mptnl [extracellular space] -> HS4mptnl [cytosol]

315. 4MTOLBUTAMIDEte (HS4MTOLBUTAMIDEte)
   HS4mtolbutamide [extracellular space] -> HS4mtolbutamide [cytosol]

316. 4NPHSFte (HS4NPHSFte)
   HS4nphsf [extracellular space] -> HS4nphsf [cytosol]

317. 4NPHte (HS4NPHte)
   HS4nph [extracellular space] -> HS4nph [cytosol]

318. 5ADTSTSTERONESte (HS5ADTSTSTERONESte)
   HS5adtststerones [extracellular space] -> HS5adtststerones [cytosol]

319. 5ADTSTSTERONEte (HS5ADTSTSTERONEte)
   HS5adtststerone [extracellular space] -> HS5adtststerone [cytosol]

320. 5HOMEPRAZOLEte (HS5HOMEPRAZOLEte)
   HS5homeprazole [extracellular space] -> HS5homeprazole [cytosol]

321. 6HTSTSTERONEte (HS6HTSTSTERONEte)
   HS6htststerone [extracellular space] -> HS6htststerone [cytosol]

322. ABTti (HSABTti)
   HSabt [cytosol] -> HSabt [extracellular space]

323. ACALDt (HSACALDt)
   HSacald [extracellular space] -> HSacald [cytosol]

324. ACCOAgt (HSACCOAgt)
   HSaccoa [cytosol] <-> HSaccoa [Golgi apparatus]
   Genes: 9197.1

325. ACGALFUCGALACGALFUC12GAL14ACGLCGALGLUSIDEte (HSACGALFUCGALACGALFUC12GAL14ACGLCGALGLUSIDEte)
   HSacgalfucgalacgalfuc12gal14acglcgalgluside_hs [extracellular space] <-> HSacgalfucgalacgalfuc12gal14acglcgalgluside_hs [cytosol]

326. ACGALFUCGALACGALFUCGALACGLCGAL14ACGLCGALGLUSIDEte (HSACGALFUCGALACGALFUCGALACGLCGAL14ACGLCGALGLUSIDEte)
   HSacgalfucgalacgalfucgalacglcgal14acglcgalgluside_hs [extracellular space] <-> HSacgalfucgalacgalfucgalacglcgal14acglcgalgluside_hs [cytosol]

327. N-acetylgalactosamine export (HSACGALtr)
   HSacgal [cytosol] -> HSacgal [extracellular space]

328. ACN13ACNGALGBSIDEte (HSACN13ACNGALGBSIDEte)
   HSacn13acngalgbside_hs [cytosol] <-> HSacn13acngalgbside_hs [extracellular space]

329. ACN23ACNGALGBSIDEte (HSACN23ACNGALGBSIDEte)
   HSacn23acngalgbside_hs [cytosol] <-> HSacn23acngalgbside_hs [extracellular space]

330. ACNACNGAL14ACGLCGALGLUSIDEte (HSACNACNGAL14ACGLCGALGLUSIDEte)
   HSacnacngal14acglcgalgluside_hs [extracellular space] <-> HSacnacngal14acglcgalgluside_hs [cytosol]

331. ACNACNGALGBSIDEte (HSACNACNGALGBSIDEte)
   HSacnacngalgbside_hs [cytosol] <-> HSacnacngalgbside_hs [extracellular space]

332. N-acetylneuraminate export (HSACNAMtr)
   HSacnam [cytosol] -> HSacnam [extracellular space]

333. ACNGALACGLCGAL14ACGLCGALGLUSIDEte (HSACNGALACGLCGAL14ACGLCGALGLUSIDEte)
   HSacngalacglcgal14acglcgalgluside_hs [extracellular space] <-> HSacngalacglcgal14acglcgalgluside_hs [cytosol]

334. ADEt (HSADEt)
   HSade [extracellular space] -> HSade [cytosol]
   Genes: 3177.1

335. ADNt (HSADNt)
   HSadn [extracellular space] -> HSadn [cytosol]
   Genes: (3177.1) or (2030.1)

336. ADPRIBt (HSADPRIBt)
   HSadprib [extracellular space] -> HSadprib [cytosol]
   Genes: 952.1

337. ADRNt (HSADRNt)
   HSadrn [extracellular space] -> HSadrn [cytosol]

338. AFLATOXINte (HSAFLATOXINte)
   HSaflatoxin [extracellular space] -> HSaflatoxin [cytosol]

339. AK2LGCHOLt (HSAK2LGCHOLt)
   HSak2lgchol_hs [extracellular space] <-> HSak2lgchol_hs [cytosol]

340. ALDSTRNte (HSALDSTRNte)
   HSaldstrn [extracellular space] -> HSaldstrn [cytosol]

341. ANDRSTRNte (HSANDRSTRNte)
   HSandrstrn [extracellular space] -> HSandrstrn [cytosol]

342. ANTIPYRENEte (HSANTIPYRENEte)
   HSantipyrene [extracellular space] -> HSantipyrene [cytosol]

343. APNNOXte (HSAPNNOXte)
   HSapnnox [extracellular space] -> HSapnnox [cytosol]

344. APPNNte (HSAPPNNte)
   HSappnn [extracellular space] -> HSappnn [cytosol]

345. APRGSTRNte (HSAPRGSTRNte)
   HSaprgstrn [extracellular space] -> HSaprgstrn [cytosol]

346. AQCOBALt (HSAQCOBALt)
   HSaqcobal [extracellular space] -> HSaqcobal [cytosol]

347. ARAB-Lt (HSARAB_Lt)
   HSarab-L [extracellular space] <-> HSarab-L [cytosol]

348. ARACHDt2 (HSARACHDt2)
   HSarachd [extracellular space] -> HSarachd [cytosol]